Cofactor and Prosthetic Group Biosynthesis in an organism or community that the file does not name
Subsystem of 1167_or_mb1_mdr_rdr_dp_mb2_lib_bz_fix (JorgeAEP/JorgeEspejel_MasterThesis), a genome-scale metabolic model of an organism or community that the file does not name. It holds 109 reactions and 110 genes.
The model file names no subsystems; reactions are grouped by the subsystem or pathway that their identifiers have in BiGG, VMH, KEGG or MetaCyc, so a group may be only a fragment of its pathway.

- Chorismate + L-Glutamine → 4-amino-4-deoxychorismate + L-Glutamate in the cytosol. 4-amino-4-deoxychorismate synthase (EC 2.6.1.85), encoded by BDLOJB_01197 or BDLOJB_03833 or (BDLOJB_01197 and BDLOJB_03833).
- 4-amino-4-deoxychorismate → 4-Aminobenzoate + H+ + Pyruvate in the cytosol. 4-aminobenzoate synthase (EC 4.1.3.38), encoded by BDLOJB_01400.
- 4-Aminobenzoate + 6-hydroxymethyl-dihydropterin pyrophosphate → Dihydropteroate + Diphosphate in the cytosol. Dihydropteroate synthase (EC 2.5.1.15), encoded by BDLOJB_04378.
- ATP + Dihydropteroate + L-Glutamate → ADP + 7,8-Dihydrofolate + H+ + Phosphate in the cytosol. Dihydrofolate synthase (EC 6.3.2.12, 6.3.2.17), encoded by BDLOJB_01941.
- 7,8-Dihydrofolate + H+ + NADPH ⇌ NADP+ + 5,6,7,8-Tetrahydrofolate in the cytosol. Dihydrofolate reductase (EC 1.5.1.3), encoded by BDLOJB_01179 or BDLOJB_02969.
- Glyceraldehyde 3-phosphate + H+ + Pyruvate → CO2 + 1-deoxy-D-xylulose 5-phosphate in the cytosol. 1-deoxy-D-xylulose 5-phosphate synthase (EC 2.2.1.7), encoded by BDLOJB_03032.
- 1-deoxy-D-xylulose 5-phosphate + H+ + NADPH → 2-C-methyl-D-erythritol 4-phosphate + NADP+ in the cytosol. 1-deoxy-D-xylulose reductoisomerase (EC 1.1.1.267), no gene assigned.
- 2-C-methyl-D-erythritol 4-phosphate + CTP + H+ → 4-(cytidine 5'-diphospho)-2-C-methyl-D-erythritol + Diphosphate in the cytosol. 2-C-methyl-D-erythritol 4-phosphate cytidylyltransferase (EC 2.7.7.60), no gene assigned.
- 4-(cytidine 5'-diphospho)-2-C-methyl-D-erythritol + ATP → 2-phospho-4-(cytidine 5'-diphospho)-2-C-methyl-D-erythritol + ADP + H+ in the cytosol. 4-(cytidine 5'-diphospho)-2-C-methyl-D-erythritol kinase (EC 2.7.1.148), no gene assigned.
- 2-phospho-4-(cytidine 5'-diphospho)-2-C-methyl-D-erythritol → 2-C-methyl-D-erythritol 2,4-cyclodiphosphate + CMP in the cytosol. 2-C-methyl-D-erythritol 2,4-cyclodiphosphate synthase (EC 4.6.1.12), no gene assigned.
- 1-deoxy-D-xylulose 5-phosphate + NAD+ + O-Phospho-4-hydroxy-L-threonine → CO2 + 2 H2O + H+ + NADH + Pyridoxine 5'-phosphate + Phosphate in the cytosol. Pyridoxine 5'-phosphate synthase, encoded by BDLOJB_02132 or (BDLOJB_02132 and BDLOJB_03210).
- O2 + Pyridoxine 5'-phosphate → Hydrogen peroxide + Pyridoxal 5'-phosphate in the cytosol. Pyridoxine 5'-phosphate oxidase (EC 1.4.3.5), encoded by BDLOJB_00727.
- D-Alanine + Pyridoxal 5'-phosphate → Pyridoxamine 5'-phosphate + Pyruvate in the cytosol. D-alanine transaminase, encoded by BDLOJB_04474.
- H2O + O2 + Pyridoxamine 5'-phosphate → Hydrogen peroxide + Ammonium + Pyridoxal 5'-phosphate in the cytosol. Pyridoxamine 5'-phosphate oxidase (EC 1.4.3.5), encoded by BDLOJB_00727.
- L-Alanine + Pyridoxal 5'-phosphate → Pyridoxamine 5'-phosphate + Pyruvate in the cytosol. Alanine transaminase, encoded by BDLOJB_04474.
- H2O + Pyridoxal 5'-phosphate → Phosphate + Pyridoxal in the cytosol. Pyridoxal 5-phosphate phosphatase (EC 3.1.3.74), encoded by BDLOJB_00018.
- ATP + L-Cysteine + 1-deoxy-D-xylulose 5-phosphate + L-Tyrosine → 4-Hydroxy-benzyl alcohol + 4-Methyl-5-(2-phosphoethyl)-thiazole + L-Alanine + AMP + CO2 + H2O + H+ + Diphosphate in the cytosol. Thiazole phosphate synthesis, encoded by BDLOJB_00474 or BDLOJB_05044 or (BDLOJB_03109 and BDLOJB_03110) or (BDLOJB_00474 and BDLOJB_03109 and BDLOJB_03110) or (BDLOJB_00474 and BDLOJB_03109 and BDLOJB_03110 and BDLOJB_03115) or (BDLOJB_00474 and BDLOJB_03109 and BDLOJB_03110 and BDLOJB_05044) or (BDLOJB_00474 and BDLOJB_03109 and BDLOJB_03110 and BDLOJB_03115 and BDLOJB_05044) or BDLOJB_04205.
- 2-Methyl-4-amino-5-hydroxymethylpyrimidine diphosphate + 4-Methyl-5-(2-phosphoethyl)-thiazole + H+ → Diphosphate + Thiamin monophosphate in the cytosol. Thiamine-phosphate diphosphorylase (EC 2.5.1.3), encoded by BDLOJB_03111 or BDLOJB_03113.
- ATP + Thiamin monophosphate → ADP + Thiamine diphosphate in the cytosol. Thiamine-phosphate kinase (EC 2.7.4.16), encoded by BDLOJB_02281.
- 2-Oxoglutarate + H+ + Thiamine diphosphate → CO2 + Succinate semialdehyde-thiamin diphosphate anion in the cytosol. 2-oxoglutarate decarboxylase (EC 4.1.1.71), no gene assigned.
- Isochorismate + Succinate semialdehyde-thiamin diphosphate anion → 2-Succinyl-6-hydroxy-2,4-cyclohexadiene-1-carboxylate + Pyruvate + Thiamine diphosphate in the cytosol. 2-succinyl-6-hydroxy-2,4-cyclohexadiene 1-carboxylate synthase, encoded by BDLOJB_05013.
- 2-Succinyl-6-hydroxy-2,4-cyclohexadiene-1-carboxylate → H2O + O-Succinylbenzoate in the cytosol. O-succinylbenzoate-CoA synthase (EC 4.2.1.113), encoded by BDLOJB_05006.
- ATP + CoA + O-Succinylbenzoate → AMP + Diphosphate + O-Succinylbenzoyl-CoA in the cytosol. O-succinylbenzoate-CoA ligase (EC 6.2.1.26), encoded by BDLOJB_01067.
- O-Succinylbenzoyl-CoA → CoA + 1,4-Dihydroxy-2-naphthoate in the cytosol. Naphthoate synthase (EC 4.1.3.36), encoded by BDLOJB_02426 or BDLOJB_05010.
- 1,4-Dihydroxy-2-naphthoate + H+ + All-trans-Octaprenyl diphosphate → 2-Demethylmenaquinol 8 + CO2 + Diphosphate in the cytosol. 1,4-dihydroxy-2-naphthoate octaprenyltransferase (EC 2.5.1.74), encoded by BDLOJB_05009.
- 2-Demethylmenaquinol 8 + S-Adenosyl-L-methionine → S-Adenosyl-L-homocysteine + H+ + Menaquinol 8 in the cytosol. S-adenosylmethione:2-demthylmenaquinole methyltransferase (menaquinone 8) (EC 2.1.1.163), encoded by BDLOJB_01551 or BDLOJB_02968 or BDLOJB_03282 or BDLOJB_03948.
- ATP + L-Glutamate + TRNA (Glu) → AMP + L-Glutamyl-tRNA(Glu) + Diphosphate in the cytosol. Glutamyl-tRNA synthetase (EC 6.1.1.17, 6.1.1.24), encoded by BDLOJB_02496 or BDLOJB_02497.
- L-Glutamyl-tRNA(Glu) + H+ + NADPH → L-Glutamate 1-semialdehyde + NADP+ + TRNA (Glu) in the cytosol. Glutamyl-tRNA reductase (EC 1.2.1.70), encoded by BDLOJB_00153 or BDLOJB_02432.
- L-Glutamate 1-semialdehyde ⇌ 5-Amino-4-oxopentanoate in the cytosol. Glutamate-1-semialdehyde aminotransferase (EC 5.4.3.8), encoded by BDLOJB_03499.
- 2 5-Amino-4-oxopentanoate → 2 H2O + H+ + Porphobilinogen in the cytosol. Porphobilinogen synthase (EC 4.2.1.24), encoded by BDLOJB_02442.
- H2O + 4 Porphobilinogen → Hydroxymethylbilane + 4 Ammonium in the cytosol. Hydroxymethylbilane synthase (EC 2.5.1.61, 4.3.1.8), encoded by BDLOJB_02433.
- Hydroxymethylbilane → H2O + Uroporphyrinogen III in the cytosol. Uroporphyrinogen-III synthase (EC 4.2.1.75), encoded by BDLOJB_00891 or BDLOJB_02434 or BDLOJB_03008.
- 2 S-Adenosyl-L-methionine + Uroporphyrinogen III → 2 S-Adenosyl-L-homocysteine + Dihydrosirohydrochlorin + H+ in the cytosol. Uroporphyrinogen methyltransferase (EC 2.1.1.107), encoded by BDLOJB_00891 or BDLOJB_03008 or BDLOJB_03009.
- Dihydrosirohydrochlorin + NAD+ → H+ + NADH + Sirohydrochlorin in the cytosol. Sirohydrochlorin dehydrogenase (NAD) (EC 1.3.1.76), encoded by BDLOJB_03008 or BDLOJB_03009.
- Fe2+ + Sirohydrochlorin → 3 H+ + Siroheme in the cytosol. Sirohydrochlorin ferrochelatase (EC 4.99.1.4), encoded by BDLOJB_03008 or BDLOJB_03009.
- 4 H+ + Uroporphyrinogen III → 4 CO2 + Coproporphyrinogen III in the cytosol. Uroporphyrinogen decarboxylase (uroporphyrinogen III) (EC 4.1.1.37), encoded by BDLOJB_02435.
- Coproporphyrinogen III + 2 H+ + O2 → 2 CO2 + 2 H2O + Protoporphyrinogen IX in the cytosol. Coproporphyrinogen oxidase (O2 required) (EC 1.3.3.3), encoded by BDLOJB_02439 or BDLOJB_02865 or BDLOJB_04242.
- 1.5 O2 + Protoporphyrinogen IX → 3 H2O + Protoporphyrin in the cytosol. Protoporphyrinogen oxidase (aerobic) (EC 1.3.3.4), encoded by BDLOJB_01382 or BDLOJB_02428.
- Fe2+ + Protoporphyrin → 2 H+ + Protoheme in the cytosol. Ferrochelatase (EC 4.99.1.1), encoded by BDLOJB_02429.
- 2 S-Adenosyl-L-methionine + Coproporphyrinogen III → 2 CO2 + 2 5'-Deoxyadenosine + 2 L-Methionine + Protoporphyrinogen IX in the cytosol. Oxygen Independent coproporphyrinogen-III oxidase (EC 1.3.98.3, 1.3.99.22), encoded by BDLOJB_02865 or BDLOJB_04242.
- 5'-Deoxyadenosine + H2O → 5'-deoxyribose + Adenine in the cytosol. 5'-deoxyadenosine nuclosidase, encoded by BDLOJB_01638.
- L-Glutamate + 2-Oxo-3-hydroxy-4-phosphobutanoate ⇌ 2-Oxoglutarate + O-Phospho-4-hydroxy-L-threonine in the cytosol. O-Phospho-4-hydroxy-L-threonine:2-oxoglutarate aminotransferase (EC 2.6.1.52), no gene assigned.
- 2-Oxoglutarate + H+ + Isochorismate → 2-succinyl-5-enolpyruvyl-6-hydroxy-3-cyclohexene-1-carboxylate + CO2 in the cytosol. 2-succinyl-5-enolpyruvyl-6-hydroxy-3-cyclohexene-1-carboxylate synthase (EC 2.2.1.9), encoded by BDLOJB_05013.
- 2-succinyl-5-enolpyruvyl-6-hydroxy-3-cyclohexene-1-carboxylate → 2-Succinyl-6-hydroxy-2,4-cyclohexadiene-1-carboxylate + Pyruvate in the cytosol. 2-succinyl-6-hydroxy-2,4-cyclohexadiene 1-carboxylate synthase (EC 4.2.99.20), encoded by BDLOJB_02181 or BDLOJB_05013.
- H2O + O-Phospho-4-hydroxy-L-threonine → 4-Hydroxy-L-threonine + Phosphate in the cytosol. 4-Hydroxy-L-threonine synthase (EC 4.2.3.1), encoded by BDLOJB_04277.
- 4-Hydroxy-L-threonine + ATP → ADP + H+ + O-Phospho-4-hydroxy-L-threonine in the cytosol. 4-Hydroxy-L-threonine kinase (EC 2.7.1), encoded by BDLOJB_04278.
- Adenosyl cobinamide + ATP → Adenosyl cobinamide phosphate + ADP + H+ in the cytosol. Adenosyl cobinamide kinase (EC 2.7.1.156), encoded by BDLOJB_01489.
- 2-Demethylmenaquinone 8 + S-Adenosyl-L-methionine → S-Adenosyl-L-homocysteine + H+ + Menaquinone 8 in the cytosol. S-adenosylmethione:2-demethylmenaquinone methyltransferase, encoded by BDLOJB_01551.
- 5-amino-1-(5-phospho-D-ribosyl)imidazole + H2O + NAD+ → 4-Amino-2-methyl-5-phosphomethylpyrimidine + 2 Formate + 3 H+ + NADH in the cytosol. 4-amino-2-methyl-5-phosphomethylpyrimidine synthetase, encoded by BDLOJB_03114.
- 4-Amino-2-methyl-5-phosphomethylpyrimidine + ATP → 2-Methyl-4-amino-5-hydroxymethylpyrimidine diphosphate + ADP in the cytosol. Phosphomethylpyrimidine kinase (EC 2.7.4.7), encoded by BDLOJB_03112.
- L-Aspartate + H+ → Beta-Alanine + CO2 in the cytosol. Aspartate 1-decarboxylase (EC 4.1.1.11, 4.1.1.15), encoded by BDLOJB_02324 or BDLOJB_03021.
- Beta-Alanine + ATP + (R)-Pantoate → AMP + H+ + (R)-Pantothenate + Diphosphate in the cytosol. Pantothenate synthase (EC 6.3.2.1), encoded by BDLOJB_02323.
- ATP + (R)-Pantothenate → D-4'-Phosphopantothenate + ADP + H+ in the cytosol. Pantothenate kinase (EC 2.7.1.33), encoded by BDLOJB_02905.
- D-4'-Phosphopantothenate + CTP + L-Cysteine → N-((R)-4-Phosphopantothenoyl)-L-cysteine + CMP + H+ + Diphosphate in the cytosol. Phosphopantothenate-cysteine ligase (EC 6.3.2.5), encoded by BDLOJB_04416.
- N-((R)-4-Phosphopantothenoyl)-L-cysteine + H+ → CO2 + Pantetheine 4'-phosphate in the cytosol. Phosphopantothenoylcysteine decarboxylase (EC 4.1.1.36), encoded by BDLOJB_04416.
- ATP + H+ + Pantetheine 4'-phosphate → Dephospho-CoA + Diphosphate in the cytosol. Pantetheine-phosphate adenylyltransferase (EC 2.7.7.3), encoded by BDLOJB_04324.
- ATP + Dephospho-CoA → ADP + CoA + H+ in the cytosol. Dephospho-CoA kinase (EC 2.7.1.24), encoded by BDLOJB_04421.
- S-Adenosyl-L-methionine + Dethiobiotin + Sulfur → Biotin + 5'-Deoxyadenosine + H+ + L-Methionine in the cytosol. Biotin synthase (EC 2.8.1.6), encoded by BDLOJB_02292.
- D-Ribulose 5-phosphate → 3,4-dihydroxy-2-butanone 4-phosphate + Formate + H+ in the cytosol. 3,4-Dihydroxy-2-butanone-4-phosphate synthase (EC 4.1.99.12), encoded by BDLOJB_03793.
- 4-(1-D-Ribitylamino)-5-aminouracil + 3,4-dihydroxy-2-butanone 4-phosphate → 6,7-Dimethyl-8-(1-D-ribityl)lumazine + 2 H2O + Phosphate in the cytosol. Riboflavin synthase (EC 2.5.1.78, 2.5.1.9), encoded by BDLOJB_01677 or BDLOJB_02133 or (BDLOJB_01677 and BDLOJB_02133).
- 2 6,7-Dimethyl-8-(1-D-ribityl)lumazine → 4-(1-D-Ribitylamino)-5-aminouracil + Riboflavin in the cytosol. Riboflavin synthase (EC 2.5.1.9), encoded by BDLOJB_01677 or (BDLOJB_01677 and BDLOJB_02133).
- H+ + NADPH + Riboflavin → NADP+ + Reduced riboflavin in the cytosol. Flavin reductase (EC 1.5.1.30, 1.5.1.41), encoded by BDLOJB_01190.
- ATP + Riboflavin → H+ + ADP + FMN in the cytosol. Riboflavin kinase (EC 2.7.1.26), encoded by BDLOJB_02289.
- ATP + FMN + H+ → FAD + Diphosphate in the cytosol. FMN adenylyltransferase (EC 2.7.7.2), encoded by BDLOJB_02289.
- FMN + H+ + NADH → Reduced FMN + NAD+ in the cytosol. FMN reductase (EC 1.5.1.-, 1.5.1.36, 1.5.1.39, 1.5.1.41, 1.5.1.42), encoded by BDLOJB_04684.
- 1-hydroxy-2-methyl-2-(E)-butenyl 4-diphosphate + H+ + NADH → Dimethylallyl diphosphate + H2O + NAD+ in the cytosol. 1-hydroxy-2-methyl-2-(E)-butenyl 4-diphosphate reductase (dmpp) (EC 1.17.1.2), encoded by BDLOJB_05058.
- Dimethylallyl diphosphate + Isopentenyl diphosphate → Geranyl diphosphate + Diphosphate in the cytosol. Dimethylallyltranstransferase (EC 2.5.1.1), encoded by BDLOJB_02741 or BDLOJB_03312.
- Geranyl diphosphate + Isopentenyl diphosphate → Farnesyl diphosphate + Diphosphate in the cytosol. Geranyltranstransferase (EC 2.5.1.10), encoded by BDLOJB_02741 or BDLOJB_03312.
- Farnesyl diphosphate + 5 Isopentenyl diphosphate → All-trans-Octaprenyl diphosphate + 5 Diphosphate in the cytosol. Octaprenyl pyrophosphate synthase (EC 2.5.1.90), encoded by BDLOJB_00796 or BDLOJB_03312.
- Isopentenyl diphosphate ⇌ Dimethylallyl diphosphate in the cytosol. Isopentenyl-diphosphate D-isomerase (EC 5.3.3.2), encoded by BDLOJB_01738.
- D-Erythrose 4-phosphate + H2O + NAD+ ⇌ 4-Phospho-D-erythronate + 2 H+ + NADH in the cytosol. Erythrose 4-phosphate dehydrogenase (EC 1.2.1.72), encoded by BDLOJB_00783 or BDLOJB_01694.
- 4-Phospho-D-erythronate + NAD+ ⇌ H+ + NADH + 2-Oxo-3-hydroxy-4-phosphobutanoate in the cytosol. Erythronate 4-phosphate (4per) dehydrogenase (EC 1.1.1.290), encoded by BDLOJB_02342.
- ATP + GDP → AMP + H+ + Guanosine 3',5'-bis(diphosphate) in the cytosol. GDP diphosphokinase (EC 2.7.6.5), encoded by BDLOJB_03926.
- H2O + Guanosine 3',5'-bis(diphosphate) → GDP + Diphosphate in the cytosol. Guanosine-3',5'-bis(diphosphate) 3'-diphosphatase (EC 3.1.7.2), encoded by BDLOJB_04231.
- Oxidized glutathione + H+ + NADPH ⇌ 2 Reduced glutathione + NADP+ in the cytosol. Glutathione oxidoreductase (EC 1.8.1.7), encoded by BDLOJB_02418.
- Reduced glutathione + H2O → Cys Gly + L-Glutamate in the periplasm. Glutathione hydralase (periplasmic) (EC 3.4.19.13), encoded by BDLOJB_00685.
- GTP + H2O → 2-Amino-4-hydroxy-6-(erythro-1,2,3-trihydroxypropyl)dihydropteridine triphosphate + Formate + H+ in the cytosol. GTP cyclohydrolase I (EC 3.5.4.16), encoded by BDLOJB_03965.
- 2-Amino-4-hydroxy-6-(erythro-1,2,3-trihydroxypropyl)dihydropteridine triphosphate + H2O → Dihydroneopterin monophosphate + H+ + Diphosphate in the cytosol. Dihydroneopterin triphosphate pyrophosphatase (EC 3.6.1.67), encoded by BDLOJB_02251 or BDLOJB_04233 or BDLOJB_04987.
- Dihydroneopterin monophosphate + H2O → Dihydroneopterin + Phosphate in the cytosol. Dihydroneopterin monophosphate dephosphorylase (EC 3.6.1.-), encoded by BDLOJB_02251 or BDLOJB_04233 or BDLOJB_04987.
- Dihydroneopterin ⇌ 6-hydroxymethyl dihydropterin + Glycolaldehyde in the cytosol. Dihydroneopterin aldolase reversible (EC 4.1.2.25), encoded by BDLOJB_02504 or BDLOJB_03611.
- 6-hydroxymethyl dihydropterin + ATP → 6-hydroxymethyl-dihydropterin pyrophosphate + AMP + H+ in the cytosol. 6-hydroxymethyl-dihydropterin pyrophosphokinase (EC 2.7.6.3), no gene assigned.
- GTP + 3 H2O → 2,5-Diamino-6-(ribosylamino)-4-(3H)-pyrimidinone 5'-phosphate + Formate + 2 H+ + Diphosphate in the cytosol. GTP cyclohydrolase II (25drapp) (EC 3.5.4.25), encoded by BDLOJB_03793.
- 2,5-Diamino-6-(ribosylamino)-4-(3H)-pyrimidinone 5'-phosphate + H2O + H+ → 5-Amino-6-(5'-phosphoribosylamino)uracil + Ammonium in the cytosol. Diaminohydroxyphosphoribosylaminopryrimidine deaminase (25drapp) (EC 3.5.4.26), encoded by BDLOJB_01384.
- 5-Amino-6-(5'-phosphoribosylamino)uracil + H+ + NADPH → 5-Amino-6-(5'-phosphoribitylamino)uracil + NADP+ in the cytosol. 5-amino-6-(5-phosphoribosylamino)uracil reductase (EC 1.1.1.193), encoded by BDLOJB_01384.
- 5-Amino-6-(5'-phosphoribitylamino)uracil + H2O → 4-(1-D-Ribitylamino)-5-aminouracil + Phosphate in the cytosol. Pyrimidine phosphatase (EC 3.1.3.-, 3.1.3.104), encoded by BDLOJB_01677.
- ATP + GTP → AMP + Guanosine 3'-diphosphate 5'-triphosphate + H+ in the cytosol. GTP diphosphokinase (EC 2.7.6.5), encoded by BDLOJB_03926 or BDLOJB_02650 or BDLOJB_03926.
- Guanosine 3'-diphosphate 5'-triphosphate + H2O → GTP + Diphosphate in the cytosol. Guanosine 3'-diphosphate 5'-triphosphate 3'-diphosphatase (EC 3.1.7.2), encoded by BDLOJB_04231.
- 4-Amino-5-hydroxymethyl-2-methylpyrimidine + ATP → 4-Amino-2-methyl-5-phosphomethylpyrimidine + ADP + H+ in the cytosol. Hydroxymethylpyrimidine kinase (ATP) (EC 2.7.1.49), encoded by BDLOJB_03112.
- Chorismate ⇌ Isochorismate in the cytosol. Isochorismate synthase (EC 5.4.4.2), encoded by BDLOJB_00998.
- H2O + Isochorismate → 2,3-Dihydro-2,3-dihydroxybenzoate + Pyruvate in the cytosol. Isochorismatase (EC 3.3.2.1), encoded by BDLOJB_00423.
- 2,3-Dihydro-2,3-dihydroxybenzoate + NAD+ ⇌ 2,3-Dihydroxybenzoate + H+ + NADH in the cytosol. 2,3-dihydro-2,3-dihydroxybenzoate dehydrogenase (EC 1.3.1.28), encoded by BDLOJB_04902.
- 1-hydroxy-2-methyl-2-(E)-butenyl 4-diphosphate + H+ + NADH → H2O + Isopentenyl diphosphate + NAD+ in the cytosol. 1-hydroxy-2-methyl-2-(E)-butenyl 4-diphosphate reductase (ipdp) (EC 1.17.1.2), encoded by BDLOJB_05058.
- ATP + L-Threonine → ADP + H+ + L-Threonine O-3-phosphate in the cytosol. L threonine kinase (EC 2.7.1.177), encoded by BDLOJB_00064.
- 3-Methyl-2-oxobutanoate + H2O + 5,10-Methylenetetrahydrofolate → 2-Dehydropantoate + 5,6,7,8-Tetrahydrofolate in the cytosol. 3-methyl-2-oxobutanoate hydroxymethyltransferase (EC 2.1.2.11), encoded by BDLOJB_00990.
- 2-Dehydropantoate + H+ + NADPH → NADP+ + (R)-Pantoate in the cytosol. 2-dehydropantoate 2-reductase (EC 1.1.1.169), encoded by BDLOJB_00705 or BDLOJB_04930.
- H2O + NAD+ → AMP + 2 H+ + NMN in the cytosol. NAD diphosphatase (EC 3.6.1.22, 3.6.1.9), encoded by BDLOJB_03365 or BDLOJB_04408 or BDLOJB_04408.
- ATP + H+ + NMN → NAD+ + Diphosphate in the cytosol. Nicotinamide-nucleotide adenylyltransferase (EC 2.7.7.1, 2.7.7.18), encoded by BDLOJB_02239 or BDLOJB_03097.
- H2O + NMN → Ammonium + Nicotinate D-ribonucleotide in the cytosol. Nicotinamide-nucleotide amidase (EC 3.5.1.42), encoded by BDLOJB_01304.
- ATP + NAD+ → ADP + H+ + NADP+ in the cytosol. NAD kinase (EC 2.7.1.23), encoded by BDLOJB_03208.
- H2O + NAD+ → ADPribose + H+ + Nicotinamide in the cytosol. NAD nucleosidase (EC 3.2.2.5, 3.2.2.6, 3.5.1.-), no gene assigned.
- H2O + Nicotinamide → Nicotinate + Ammonium in the cytosol. Nicotinamidase (EC 3.5.1.19), encoded by BDLOJB_00230 or BDLOJB_00527.
- ATP + Deamino-NAD+ + Ammonium → AMP + H+ + NAD+ + Diphosphate in the cytosol. NAD synthase (nh3) (EC 6.3.1.5, 6.3.5.1), encoded by BDLOJB_03318 or BDLOJB_04084.
- ATP + Pyridoxine → ADP + H+ + Pyridoxine 5'-phosphate in the cytosol. Pyridoxine kinase (EC 2.7.1.35), no gene assigned.
- Dihydroxyacetone phosphate + Iminoaspartate → 2 H2O + Phosphate + Quinolinate in the cytosol. Quinolinate synthase (EC 2.5.1.72), no gene assigned.
- 2 H+ + 5-Phospho-alpha-D-ribose 1-diphosphate + Quinolinate → CO2 + Nicotinate D-ribonucleotide + Diphosphate in the cytosol. Nicotinate-nucleotide diphosphorylase (carboxylating) (EC 2.4.2.19), encoded by BDLOJB_04389.
- ATP + N Ribosylnicotinamide → ADP + H+ + NMN in the cytosol. Ribosylnicotinamide kinase (EC 2.7.1.22), encoded by BDLOJB_03097.
- S-Adenosyl-L-methionine + NADPH + L-Tyrosine → P-Cresol + 5'-Deoxyadenosine + Dehydroglycine + H+ + L-Methionine + NADP+ in the cytosol. Tyrosine lyase (EC 4.1.99.19), encoded by BDLOJB_03110.
- 2 [4Fe-4S] iron-sulfur cluster + Hydrogen peroxide + 2 H+ → 2 [3Fe-4S] damaged iron-sulfur cluster + 2 Iron (Fe3+) + 2 H2O in the cytosol. Iron-sulfur cluster damage (peroxide, spontaneous), spontaneous (no gene).
- [3Fe-4S] damaged iron-sulfur cluster + Fe2+ → [4Fe-4S] iron-sulfur cluster in the cytosol. Iron-sulfur cluster repair, encoded by BDLOJB_04115.

Genes: BDLOJB_04278, BDLOJB_04277, BDLOJB_01638, BDLOJB_01400, BDLOJB_01197, BDLOJB_03833, BDLOJB_01489, BDLOJB_04474, BDLOJB_01551, BDLOJB_02968, BDLOJB_03282, BDLOJB_03948, BDLOJB_03114, BDLOJB_01384, BDLOJB_02324, BDLOJB_03021, BDLOJB_02292, BDLOJB_02439, BDLOJB_02865, BDLOJB_04242, BDLOJB_03793, BDLOJB_04902, BDLOJB_01179, BDLOJB_02969, BDLOJB_01941, BDLOJB_05009, BDLOJB_02504, BDLOJB_03611, BDLOJB_04378, BDLOJB_02741, BDLOJB_03312, BDLOJB_05058, BDLOJB_02251, BDLOJB_04233, BDLOJB_04987, BDLOJB_04421, BDLOJB_00705, BDLOJB_04930, BDLOJB_03032, BDLOJB_00783, BDLOJB_01694, BDLOJB_02429, BDLOJB_04115, BDLOJB_01190, BDLOJB_02289, BDLOJB_04684, BDLOJB_03499, BDLOJB_03926, BDLOJB_04231, BDLOJB_00153, BDLOJB_02432, BDLOJB_02496, BDLOJB_02497, BDLOJB_02418, BDLOJB_00685, BDLOJB_03965, BDLOJB_02650, BDLOJB_02433, BDLOJB_03112, BDLOJB_00998, BDLOJB_00423, BDLOJB_01738, BDLOJB_00064, BDLOJB_00990, BDLOJB_03365, BDLOJB_04408, BDLOJB_03208, BDLOJB_03318, BDLOJB_04084, BDLOJB_02239, BDLOJB_03097, BDLOJB_01304, BDLOJB_00230, BDLOJB_00527, BDLOJB_04389, BDLOJB_02426, BDLOJB_05010, BDLOJB_00796, BDLOJB_02323, BDLOJB_00727, BDLOJB_02132, BDLOJB_03210, BDLOJB_02342, BDLOJB_01677, BDLOJB_02905, BDLOJB_02442, BDLOJB_04416, BDLOJB_01382, BDLOJB_02428, BDLOJB_04324, BDLOJB_00018, BDLOJB_02133, BDLOJB_05013, BDLOJB_02181, BDLOJB_03008, BDLOJB_03009, BDLOJB_01067, BDLOJB_05006, BDLOJB_00474, BDLOJB_05044, BDLOJB_03109, BDLOJB_03110, BDLOJB_03115, BDLOJB_04205, BDLOJB_02281, BDLOJB_03111, BDLOJB_03113, BDLOJB_00891, BDLOJB_02434, BDLOJB_02435